Skeletal Muscle ['T3(81363)'] (ACabbia/tissueModels-distance): Nucleotide Salvage Pathway
Organism: an organism or community that the file does not name
47 reactions and 81 genes.
The model file names no subsystems; reactions are grouped by the subsystem or pathway that their identifiers have in BiGG, VMH, KEGG or MetaCyc, so a group may be only a fragment of its pathway.

reaction | equation | compartment | EC | gene rule | PMID
adenylate cyclase | ATP(4-) => 3',5'-cyclic AMP(1-) + diphosphate(3-) | cytoplasm | 4.6.1.1 | HGNC:21285 or HGNC:232 or HGNC:233 or HGNC:234 or HGNC:235 or HGNC:236 or HGNC:237 or HGNC:238 or HGNC:239 or HGNC:240 | -
3,5-cyclic-nucleotide phosphodiesterase | 3',5'-cyclic AMP(1-) + H2O => AMP(2-) + H+ | cytoplasm | 3.1.4.17, 3.1.4.53 | HGNC:8772 or HGNC:8773 or HGNC:8774 or HGNC:8775 or HGNC:8776 or HGNC:8777 or HGNC:8778 or HGNC:8779 or HGNC:8780 or HGNC:8781 or HGNC:8782 or HGNC:8783 or HGNC:8791 or HGNC:8792 or HGNC:8793 or HGNC:8794 | -
adenylate kinase | AMP(2-) + ATP(4-) <=> 2 ADP(3-) | cytoplasm | 2.7.4.3 | HGNC:20091 or HGNC:361 or HGNC:362 or HGNC:365 | -
cytidylate kinase (CMP) | ATP(4-) + CMP(2-) <=> ADP(3-) + CDP(3-) | cytoplasm | 2.7.4.14, 2.7.4.25 | HGNC:18170 | -
cytidylate kinase (dCMP) | ATP(4-) + dCMP(2-) <=> ADP(3-) + dCDP(3-) | cytoplasm | 2.7.4.13, 2.7.4.14, 2.7.4.25 | HGNC:18170 | -
deoxyguanylate kinase (dGMP:ATP) | ATP(4-) + dGMP(2-) <=> ADP(3-) + dGDP(2-) | cytoplasm | 2.7.4.12, 2.7.4.13, 2.7.4.8 | HGNC:4693 | -
guanylate kinase (GMP:ATP) | ATP(4-) + GMP(2-) <=> ADP(3-) + GDP(3-) | cytoplasm | 2.7.4.8 | HGNC:4693 | -
nucleoside-diphosphate kinase (ATP:GDP) | ATP(4-) + GDP(3-) <=> ADP(3-) + GTP(4-) | cytoplasm | 2.7.4.6 | HGNC:20461 or HGNC:20567 or (HGNC:7849 and HGNC:7850) or HGNC:7851 | -
nucleoside-diphosphate kinase (ATP:UDP) | ATP(4-) + UDP(3-) <=> ADP(3-) + UTP(4-) | cytoplasm | 2.7.4.6 | HGNC:20461 or HGNC:20567 or (HGNC:7849 and HGNC:7850) or HGNC:7851 | -
nucleoside-diphosphate kinase (ATP:CDP) | ATP(4-) + CDP(3-) <=> ADP(3-) + CTP(4-) | cytoplasm | 2.7.4.6 | HGNC:20461 or HGNC:20567 or (HGNC:7849 and HGNC:7850) or HGNC:7851 | -
nucleoside-diphosphate kinase (ATP:dTDP) | ATP(4-) + dTDP(3-) <=> ADP(3-) + dTTP(4-) | cytoplasm | 2.7.4.6 | HGNC:20461 or HGNC:20567 or (HGNC:7849 and HGNC:7850) or HGNC:7851 | -
Nucleoside-diphosphate kinase (ATP:dGDP) | ATP(4-) + dGDP(2-) <=> ADP(3-) + dGTP | cytoplasm | 2.7.4.6 | HGNC:20461 or HGNC:20567 or (HGNC:7849 and HGNC:7850) or HGNC:7851 | -
Nucleoside-diphosphate kinase (ATP:dUDP) | ATP(4-) + dUDP(3-) <=> ADP(3-) + dUTP | cytoplasm | 2.7.4.6 | HGNC:20461 or HGNC:20567 or (HGNC:7849 and HGNC:7850) or HGNC:7851 | -
nucleoside-diphosphate kinase (ATP:dCDP) | ATP(4-) + dCDP(3-) <=> ADP(3-) + dCTP | cytoplasm | 2.7.4.6 | HGNC:20461 or HGNC:20567 or (HGNC:7849 and HGNC:7850) or HGNC:7851 | -
Nucleoside-diphosphate kinase (ATP:dADP) | ATP(4-) + dADP(3-) <=> ADP(3-) + dATP(4-) | cytoplasm | 2.7.4.6 | HGNC:20461 or HGNC:20567 or (HGNC:7849 and HGNC:7850) or HGNC:7851 | -
ribonucleoside-diphosphate reductase (ADP) | ADP(3-) + thioredoxin => dADP(3-) + H2O + thioredoxin disulfide | cytoplasm | 1.17.4.1 | (HGNC:10451 and HGNC:10452) or HGNC:17296 | -
UMP kinase | ATP(4-) + UMP(2-) <=> ADP(3-) + UDP(3-) | cytoplasm | 2.7.4.14, 2.7.4.22, 2.7.4.4 | HGNC:18170 | -
ribonucleoside-diphosphate reductase (UDP) | thioredoxin + UDP(3-) => dUDP(3-) + H2O + thioredoxin disulfide | cytoplasm | 1.17.4.1 | (HGNC:10451 and HGNC:10452) or HGNC:17296 | -
guanylate cyclase | GTP(4-) => 3',5'-cyclic GMP(1-) + diphosphate(3-) | cytoplasm | 4.6.1.1, 4.6.1.2 | (HGNC:4684 and HGNC:4687) or (HGNC:4685 and HGNC:4686) or (HGNC:4685 and HGNC:4687) or HGNC:4688 or HGNC:4689 or HGNC:4691 or HGNC:7943 or HGNC:7944 | -
3,5-cyclic-nucleotide phosphodiesterase | 3',5'-cyclic GMP(1-) + H2O => GMP(2-) + H+ | cytoplasm | 3.1.4.17, 3.1.4.35 | HGNC:8772 or HGNC:8773 or HGNC:8774 or HGNC:8775 or HGNC:8776 or HGNC:8777 or HGNC:8778 or HGNC:8779 or HGNC:8784 or (HGNC:8785 and HGNC:8786 and HGNC:8787 and HGNC:8788 and HGNC:8789) or (HGNC:8785 and HGNC:8786 and HGNC:8790) or HGNC:8787 or HGNC:8795 | -
5-nucleotidase (GMP) | GMP(2-) + H2O => guanosine + phosphate | cytoplasm | 3.1.3.5 | HGNC:17818 or HGNC:17820 or HGNC:8021 or HGNC:8022 | -
purine-nucleoside phosphorylase (Guanosine) | guanosine + phosphate <=> guanine + alpha-D-ribose 1-phosphate(2-) | cytoplasm | 2.4.2.1, 2.4.2.15 | HGNC:7892 | -
guanine phosphoribosyltransferase | guanine + 5-O-phosphonato-alpha-D-ribofuranosyl diphosphate(5-) => GMP(2-) + diphosphate(3-) | cytoplasm | 2.4.2.22, 2.4.2.7, 2.4.2.8 | HGNC:5157 | -
purine-nucleoside phosphorylase (Adenosine) | adenosine + phosphate <=> adenine + alpha-D-ribose 1-phosphate(2-) | cytoplasm | 2.4.2.1 | HGNC:7892 | -
adenine phosphoribosyltransferase | adenine + 5-O-phosphonato-alpha-D-ribofuranosyl diphosphate(5-) => AMP(2-) + diphosphate(3-) | cytoplasm | 2.4.2.7, 2.4.2.8 | HGNC:626 | -
5-nucleotidase (AMP) | AMP(2-) + H2O => adenosine + phosphate | cytoplasm | 3.1.3.5 | HGNC:17144 or HGNC:17818 or HGNC:17820 or HGNC:8022 | -
adenosine kinase | adenosine + ATP(4-) => ADP(3-) + AMP(2-) + H+ | cytoplasm | 2.7.1.20, 2.7.1.74 | HGNC:257 | -
purine-nucleoside phosphorylase (Inosine) | inosine + phosphate <=> hypoxanthine + alpha-D-ribose 1-phosphate(2-) | cytoplasm | 2.4.2.1, 2.4.2.15 | HGNC:7892 | -
hypoxanthine phosphoribosyltransferase (Hypoxanthine) | hypoxanthine + 5-O-phosphonato-alpha-D-ribofuranosyl diphosphate(5-) => IMP(2-) + diphosphate(3-) | cytoplasm | 2.4.2.8 | HGNC:5157 | -
5-nucleotidase (IMP) | H2O + IMP(2-) => inosine + phosphate | cytoplasm | 3.1.3.5, 3.1.3.99 | HGNC:17818 or HGNC:17820 or HGNC:8021 or HGNC:8022 | -
insosine kinase | ATP(4-) + inosine => ADP(3-) + H+ + IMP(2-) | cytoplasm | 2.7.1.73 | - | -
pyrimidine-nucleoside phosphorylase (uracil) | phosphate + uridine <=> alpha-D-ribose 1-phosphate(2-) + uracil | cytoplasm | 2.4.2.2, 2.4.2.3 | HGNC:12576 or HGNC:23061 | -
ribonucleoside-diphosphate reductase (GDP) | GDP(3-) + thioredoxin => dGDP(2-) + H2O + thioredoxin disulfide | cytoplasm | 1.17.4.1 | (HGNC:10451 and HGNC:10452) or HGNC:17296 | -
ribonucleoside-diphosphate reductase (CDP) | CDP(3-) + thioredoxin => dCDP(3-) + H2O + thioredoxin disulfide | cytoplasm | 1.17.4.1 | (HGNC:10451 and HGNC:10452) or HGNC:17296 | -
ADPribose diphosphatase | ADP-D-ribose(2-) + H2O => AMP(2-) + 2 H+ + alpha-D-ribofuranose 5-phosphate | cytoplasm | 3.6.1.13 | HGNC:8052 | -
nicotinate-nucleotide adenylyltransferase | ATP(4-) + H+ + nicotinate D-ribonucleotide(2-) => deamido-NAD(+) + diphosphate(3-) | cytoplasm | 2.7.7.1, 2.7.7.18 | HGNC:16789 or HGNC:17877 or HGNC:20989 | -
5-nucleotidase (XMP) | H2O + 5'-xanthylate(2-) => phosphate + xanthosine | cytoplasm | 3.1.3.5 | HGNC:17144 or HGNC:17818 or HGNC:17820 or HGNC:8021 or HGNC:8022 | -
5-nucleotidase (dCMP) | dCMP(2-) + H2O => 2'-deoxycytidine + phosphate | cytoplasm | 3.1.3.5, 3.1.3.89 | HGNC:17144 or HGNC:17818 or HGNC:17820 or HGNC:4678 or HGNC:8021 | -
5-nucleotidase (dAMP) | dAMP(2-) + H2O => 2'-deoxyadenosine + phosphate | cytoplasm | 3.1.3.5, 3.1.3.89 | HGNC:17144 or HGNC:17818 or HGNC:17820 or HGNC:8021 or HGNC:8022 | -
5-nucleotidase (dGMP) | dGMP(2-) + H2O => 2'-deoxyguanosine + phosphate | cytoplasm | 3.1.3.5, 3.1.3.89 | HGNC:17144 or HGNC:17818 or HGNC:17820 or HGNC:8021 or HGNC:8022 | -
thymidylate synthase | dUMP(2-) + (6R)-5,10-methylenetetrahydrofolate(2-) => dihydrofolate(2-) + dTMP(2-) | cytoplasm | 2.1.1.45 | HGNC:12441 | -
5-nucleotidase (dTMP) | dTMP(2-) + H2O => phosphate + thymidine | cytoplasm | 3.1.3.35, 3.1.3.5, 3.1.3.89 | HGNC:17144 or HGNC:17818 or HGNC:17820 or HGNC:8021 or HGNC:8022 | -
thymidine kinase (ATP:thymidine) | ATP(4-) + thymidine => ADP(3-) + dTMP(2-) + H+ | cytoplasm | 2.7.1.145, 2.7.1.21 | HGNC:11830 or HGNC:11831 | -
cytidine deaminase | cytidine + H2O + H+ => ammonium + uridine | cytoplasm | 3.5.4.5 | HGNC:1712 or HGNC:13203 | -
uridine kinase (ATP:Uridine) | ATP(4-) + uridine => ADP(3-) + H+ + UMP(2-) | cytoplasm | 2.7.1.213, 2.7.1.48 | HGNC:12562 or HGNC:14859 or HGNC:15938 | -
ATPcytidine 5-phosphotransferase | ATP(4-) + cytidine => ADP(3-) + CMP(2-) + H+ | cytoplasm | 2.7.1.213, 2.7.1.48 | HGNC:12562 or HGNC:14859 | -
5-nucleotidase (CMP) | CMP(2-) + H2O => cytidine + phosphate | cytoplasm | 3.1.3.5, 3.1.3.91 | HGNC:17144 or HGNC:17818 or HGNC:17820 or HGNC:8021 or HGNC:8022 | -

Genes: HGNC:20091, HGNC:361, HGNC:362, HGNC:365, HGNC:21285, HGNC:232, HGNC:233, HGNC:234, HGNC:235, HGNC:236, HGNC:237, HGNC:238, HGNC:239, HGNC:240, HGNC:257, HGNC:8052, HGNC:626, HGNC:1712, HGNC:13203, HGNC:12562, HGNC:14859, HGNC:18170, HGNC:4693, HGNC:4684, HGNC:4687, HGNC:4685, HGNC:4686, HGNC:4688, HGNC:4689, HGNC:4691, HGNC:7943, HGNC:7944, HGNC:5157, HGNC:20461, HGNC:20567, HGNC:7849, HGNC:7850, HGNC:7851, HGNC:16789, HGNC:17877, HGNC:20989, HGNC:17144, HGNC:17818, HGNC:17820, HGNC:8021, HGNC:8022, HGNC:4678, HGNC:8772, HGNC:8773, HGNC:8774, HGNC:8775, HGNC:8776, HGNC:8777, HGNC:8778, HGNC:8779, HGNC:8780, HGNC:8781, HGNC:8782, HGNC:8783, HGNC:8791, HGNC:8792, HGNC:8793, HGNC:8794, HGNC:8784, HGNC:8785, HGNC:8786, HGNC:8787, HGNC:8788, HGNC:8789, HGNC:8790, HGNC:8795, HGNC:7892, HGNC:12576, HGNC:23061, HGNC:10451, HGNC:10452, HGNC:17296, HGNC:11830, HGNC:11831, HGNC:12441, HGNC:15938